A KEGG organism pathway
Organism: Chlamydia trachomatis D-EC (Prokaryotes > Bacteria > Chlamydiota > Chlamydia)
Genes are placed on KEGG's reference pathway by orthology. The organism may not use every step.

[Reaction sequence 1 (genes listed for only part of it)]
1. D-Glyceraldehyde 3-phosphate + Pyruvate <=> 1-Deoxy-D-xylulose 5-phosphate. Pyruvate + D-Glyceraldehyde 3-phosphate <=> 1-Deoxy-D-xylulose 5-phosphate + CO2 (R05636, EC 2.2.1.7). Catalysed by 1-deoxy-D-xylulose-5-phosphate synthase: dxs (CTDEC_0331).
2. 1-Deoxy-D-xylulose 5-phosphate => 2-C-Methyl-D-erythritol 4-phosphate. 2-C-Methyl-D-erythritol 4-phosphate + NADP+ <=> 1-Deoxy-D-xylulose 5-phosphate + NADPH + H+ (R05688, EC 1.1.1.267). Catalysed by 1-deoxy-D-xylulose-5-phosphate reductoisomerase: yaeM (CTDEC_0071).
3. 2-C-Methyl-D-erythritol 4-phosphate => 4-(Cytidine 5'-diphospho)-2-C-methyl-D-erythritol. 2-C-Methyl-D-erythritol 4-phosphate + CTP <=> 4-(Cytidine 5'-diphospho)-2-C-methyl-D-erythritol + Diphosphate (R05633, EC 2.7.7.60). Catalysed by 2-C-methyl-D-erythritol 4-phosphate cytidylyltransferase: ispD (CTDEC_0462).
4. 4-(Cytidine 5'-diphospho)-2-C-methyl-D-erythritol => 2-Phospho-4-(cytidine 5'-diphospho)-2-C-methyl-D-erythritol. 4-(Cytidine 5'-diphospho)-2-C-methyl-D-erythritol + ATP <=> 2-Phospho-4-(cytidine 5'-diphospho)-2-C-methyl-D-erythritol + ADP (R05634, EC 2.7.1.148). Catalysed by 4-diphosphocytidyl-2-C-methyl-D-erythritol kinase: ychB (CTDEC_0804).
5. 2-Phospho-4-(cytidine 5'-diphospho)-2-C-methyl-D-erythritol => 2-C-Methyl-D-erythritol 2,4-cyclodiphosphate. 2-Phospho-4-(cytidine 5'-diphospho)-2-C-methyl-D-erythritol <=> 2-C-Methyl-D-erythritol 2,4-cyclodiphosphate + CMP (R05637, EC 4.6.1.12). Catalysed by 2-C-methyl-D-erythritol 2,4-cyclodiphosphate synthase: ispF (CTDEC_0434).
6. 2-C-Methyl-D-erythritol 2,4-cyclodiphosphate => 1-Hydroxy-2-methyl-2-butenyl 4-diphosphate. 2-C-Methyl-D-erythritol 2,4-cyclodiphosphate + 2 Reduced ferredoxin <=> 1-Hydroxy-2-methyl-2-butenyl 4-diphosphate + H2O + 2 Oxidized ferredoxin (R08689, EC 1.17.7.1). Catalysed by (E)-4-hydroxy-3-methylbut-2-enyl-diphosphate synthase: gcpE (CTDEC_0057). Alternatively: 1-Hydroxy-2-methyl-2-butenyl 4-diphosphate + H2O + Oxidized flavodoxin <=> 2-C-Methyl-D-erythritol 2,4-cyclodiphosphate + Reduced flavodoxin (R10859, EC 1.17.7.3). Catalysed by (E)-4-hydroxy-3-methylbut-2-enyl-diphosphate synthase: gcpE.
7. 1-Hydroxy-2-methyl-2-butenyl 4-diphosphate => Isopentenyl diphosphate. 1-Hydroxy-2-methyl-2-butenyl 4-diphosphate + 2 Reduced ferredoxin + 2 H+ <=> Isopentenyl diphosphate + 2 Oxidized ferredoxin + H2O (R05884, EC 1.17.7.4). Catalysed by 4-hydroxy-3-methylbut-2-en-1-yl diphosphate reductase: ispH (CTDEC_0859).
8. Isopentenyl diphosphate <=> Dimethylallyl diphosphate. Reaction R01123. No gene is listed for this step.

[Reaction sequence 2]
1. Dimethylallyl diphosphate + Isopentenyl diphosphate => Geranyl diphosphate. Dimethylallyl diphosphate + Isopentenyl diphosphate <=> Diphosphate + Geranyl diphosphate (R01658, EC 2.5.1.1). Catalysed by geranylgeranyl diphosphate synthase, type II: ispA (CTDEC_0628).
2. Geranyl diphosphate + Isopentenyl diphosphate => trans,trans-Farnesyl diphosphate. Geranyl diphosphate + Isopentenyl diphosphate <=> Diphosphate + trans,trans-Farnesyl diphosphate (R02003, EC 2.5.1.10). Catalysed by geranylgeranyl diphosphate synthase, type II: ispA.
3. trans,trans-Farnesyl diphosphate + Isopentenyl diphosphate => Geranylgeranyl diphosphate. trans,trans-Farnesyl diphosphate + Isopentenyl diphosphate <=> Diphosphate + Geranylgeranyl diphosphate (R02061, EC 2.5.1.29). Catalysed by geranylgeranyl diphosphate synthase, type II: ispA.

[Further reactions]
trans-Anhydromevalonate 5-phosphate => Isopentenyl phosphate. trans-Anhydromevalonate 5-phosphate <=> Isopentenyl phosphate + CO2 (R12895, EC 4.1.1.126). Catalysed by flavin prenyltransferase: ubiX (CTDEC_0220).
1-Hydroxy-2-methyl-2-butenyl 4-diphosphate => Dimethylallyl diphosphate. Dimethylallyl diphosphate + 2 Oxidized ferredoxin + H2O <=> 1-Hydroxy-2-methyl-2-butenyl 4-diphosphate + 2 Reduced ferredoxin + 2 H+ (R08210, EC 1.17.7.4). Catalysed by 4-hydroxy-3-methylbut-2-en-1-yl diphosphate reductase: ispH.
trans,trans-Farnesyl diphosphate => di-trans,poly-cis-Undecaprenyl diphosphate. trans,trans-Farnesyl diphosphate + 8 Isopentenyl diphosphate <=> di-trans,poly-cis-Undecaprenyl diphosphate + 8 Diphosphate (R06447, EC 2.5.1.31). Catalysed by undecaprenyl diphosphate synthase: yaeS (CTDEC_0450).

Name of this pathway: Terpenoid backbone biosynthesis - Chlamydia trachomatis D-EC
KEGG pathway ctd00900
Class: Metabolism > Metabolism of terpenoids and polyketides
